De Novo Triacylglycerol Biosynthesis TG(24:1(15Z)/14:0/18:2(9Z,12Z)) (SMP0023778, PW024653)

Organism: Homo sapiens
Category: Metabolic

Summary:
A triglyceride (TG, triacylglycerol, TAG, or triacylglyceride) is an ester derived from glycerol and three fatty acids. Triglycerides are the main constituents of body fat in humans and other animals, as well as vegetable fat. They are also present in the blood to enable the bidirectional transference of adipose fat and blood glucose from the liver, and are a major component of human skin oils. (Wikipedia) De novo biosynthesis of triglycerides is also known as the phosphatidic acid pathway, and it is mainly associated with the liver and adipose tissue. All membrane-localized enzymes are coloured dark green in the image. First, dihydroxyacetone phosphate (or glycerone phosphate) from glycolysis is used by the cytosolic enzyme glycerol-3-phosphate dehydrogenase [NAD(+)] to synthesize sn-glycerol 3-phosphate. Second, the mitochondrial outer membrane enzyme glycerol-3-phosphate acyltransferase esterifies an acyl-group to the sn-1 position of sn-glycerol 3-phosphate to form 1-acyl-sn-glycerol 3-phosphate (lysophosphatidic acid or LPA). The next three steps are localized to the endoplasmic reticulum membrane. The enzyme 1-acyl-sn-glycerol-3-phosphate acyltransferase converts LPA into phosphatidic acid (1,2-diacyl-sn-glycerol 3-phosphate) by esterifying an acyl-group to the sn-2 position of the glycerol backbone. Next, magnesium-dependent phosphatidate phosphatase catalyzes the conversion of phosphatidic acid into diacylglycerol. Last, the enzyme diacylglycerol O-acyltransferase synthesizes triacylglycerol from diacylglycerol and a fatty acyl-CoA.

Steps:
1. NADH + Dihydroxyacetone phosphate + Hydrogen Ion => NAD + Glycerol 3-phosphate; catalyst: Glycerol-3-phosphate dehydrogenase [NAD(+)], cytoplasmic (GPD1)
2. Nervonoyl-CoA + Glycerol 3-phosphate => Coenzyme A + LPA(24:1(15Z)/0:0); catalyst: Glycerol-3-phosphate acyltransferase 1, mitochondrial (GPAM)
3. Tetradecanoyl-CoA + LPA(24:1(15Z)/0:0) => Coenzyme A + PA(24:1(15Z)/14:0); catalyst: 1-acyl-sn-glycerol-3-phosphate acyltransferase alpha (AGPAT1)
4. Water + PA(24:1(15Z)/14:0) => DG(24:1(15Z)/14:0/0:0) + Phosphate; catalyst: Phosphatidate phosphatase LPIN1 (LPIN1)
5. Linoleoyl-CoA + DG(24:1(15Z)/14:0/0:0) => Coenzyme A + TG(24:1(15Z)/14:0/18:2(9Z,12Z)); catalyst: Diacylglycerol O-acyltransferase 1 (DGAT1)

Linked pathways:
Glycolysis via Dihydroxyacetone phosphate

Proteins:
Glycerol-3-phosphate acyltransferase 1, mitochondrial (GPAM, Q9HCL2); Glycerol-3-phosphate dehydrogenase [NAD(+)], cytoplasmic (GPD1, P21695); 1-acyl-sn-glycerol-3-phosphate acyltransferase alpha (AGPAT1, Q99943); Diacylglycerol O-acyltransferase 1 (DGAT1, O75907); Phosphatidate phosphatase LPIN1 (LPIN1, Q14693)

Metabolites:
Coenzyme A; DG(24:1(15Z)/14:0/0:0); Dihydroxyacetone phosphate; Glycerol 3-phosphate; Hydrogen Ion; LPA(24:1(15Z)/0:0); Linoleoyl-CoA; NAD; NADH; Nervonoyl-CoA; PA(24:1(15Z)/14:0); Phosphate; TG(24:1(15Z)/14:0/18:2(9Z,12Z)); Tetradecanoyl-CoA; Water

References:
PMID 18238778, PMID 21873652, PMID 16214399, PMID 8944226, PMID 24549054, PMID 7772607, PMID 14702039, PMID 17974005